Citric acid cycle in Roseomonas mucosa ATCC BAA-692
Subsystem of AGORA 1.03 Roseomonas mucosa ATCC BAA-692, a genome-scale metabolic model of Roseomonas mucosa ATCC BAA-692. It holds 20 reactions and 21 genes.

1. Aconitase, EC 4.2.1.3
   Citrate <-> Isocitrate  (cytosol)
   Genes: unknown genes and g.242544.CDS.3268

2. aconitase (half-reaction B, Isocitrate hydro-lyase), EC 4.2.1.3
   cis-Aconitate + H2O <-> Isocitrate  (cytosol)
   Genes: g.242544.CDS.3268 and unknown gene

3. Isocitrate lyase, EC 4.1.3.1
   Isocitrate -> glyoxylate + Succinate  (cytosol)
   Genes: g.242544.CDS.627

4. succinate dehydrogenase, EC 1.3.5.1
   FAD + Succinate <-> FADH2 + Fumarate  (cytosol)
   Genes: g.242544.CDS.1957 or g.242544.CDS.1995 or (g.242544.CDS.2429 and g.242544.CDS.2274 and unknown gene)

5. fumarate reductase
   Fumarate + Menaquinol 8 -> Menaquinone 8 + Succinate  (cytosol)
   Genes: g.242544.CDS.2274 or unknown genes and g.242544.CDS.1995 and g.242544.CDS.1957 and unknown gene) or (g.242544.CDS.2429 and g.242544.CDS.2274)

6. succinate dehydrogenase (irreversible)
   Ubiquinone-8 + Succinate -> Fumarate + Ubiquinol-8  (cytosol)
   Genes: g.242544.CDS.2274 or unknown genes and g.242544.CDS.1995 and g.242544.CDS.1957) or (g.242544.CDS.2274 and g.242544.CDS.2429)

7. fumarate reductase, EC 1.3.99.1
   2-Demethylmenaquinol 8 + Fumarate -> 2-Demethylmenaquinone 8 + Succinate  (cytosol)
   Genes: g.242544.CDS.2274 or (g.242544.CDS.1957 and g.242544.CDS.1995 and unknown genes or (g.242544.CDS.2429 and g.242544.CDS.2274)

8. succinyl-CoA synthetase (ADP-forming), EC 6.2.1.5
   ATP + CoA + Succinate <-> ADP + phosphate + Succinyl-CoA  (cytosol)
   Genes: g.242544.CDS.2467 and g.242544.CDS.2606

9. succinyl-CoA:enzyme N6-(dihydrolipoyl)lysine S-succinyltransferase, irreversible
   dihydrolipoamide + Succinyl-CoA -> S-Succinyldihydrolipoamide + CoA  (cytosol)
   Genes: g.242544.CDS.2617

10. 3-Carboxy-1-hydroxypropyl-ThPP:lipoamide
   3-Carboxy-1-hydroxypropyl-ThPP + lipoamide <-> S-Succinyldihydrolipoamide + Thiamine diphosphate  (cytosol)
   Genes: g.242544.CDS.2481

11. 2-oxoglutarate dehydrogenase
   2-Oxoglutarate + H+ + Thiamine diphosphate -> 3-Carboxy-1-hydroxypropyl-ThPP + CO2  (cytosol)
   Genes: g.242544.CDS.2481

12. fumarate reductase
   Fumarate + Ubiquinol-8 -> Ubiquinone-8 + Succinate  (cytosol)

13. Fumarase, EC 4.2.1.2
   Fumarate + H2O <-> (S)-malate(2-)  (cytosol)
   Genes: g.242544.CDS.2180 or g.242544.CDS.3797

14. Malate Dehydrogenase, EC 1.1.1.299, 1.1.1.37
   (S)-malate(2-) + NAD+ <-> H+ + NADH + Oxaloacetate  (cytosol)
   Genes: (g.242544.CDS.1253 or g.242544.CDS.196 or g.242544.CDS.2445 or g.242544.CDS.2462) or (g.242544.CDS.196 or g.242544.CDS.1253 or g.242544.CDS.2462 or g.242544.CDS.2445)

15. ITP oxaloacetate carboxy lyase adding ITP phosphoenolpyruvate forming, irreversible
   ITP(3-) + Oxaloacetate -> CO2 + IDP(3-) + Phosphoenolpyruvate  (cytosol)
   Genes: g.242544.CDS.2927

16. Oxaloacetate synthase, reversible
   Citrate + CoA + H+ <-> Acetyl-CoA + H2O + Oxaloacetate  (cytosol)
   Genes: (g.242544.CDS.634 or g.242544.CDS.3303) or g.242544.CDS.723

17. phosphoenolpyruvate carboxykinase, EC 4.1.1.49
   ATP + Oxaloacetate -> ADP + CO2 + Phosphoenolpyruvate  (cytosol)
   Genes: g.242544.CDS.2403

18. aconitase (half-reaction A, Citrate hydro-lyase), EC 4.2.1.3
   Citrate <-> cis-Aconitate + H2O  (cytosol)
   Genes: unknown gene and g.242544.CDS.3268

19. Citrate Lyase, EC 4.1.3.6
   Citrate -> acetate + Oxaloacetate  (cytosol)

20. succinate dehyrdogenase
   FADH2 + Ubiquinone-8 <-> FAD + Ubiquinol-8  (cytosol)
   Genes: (g.242544.CDS.2429 and g.242544.CDS.2274) or g.242544.CDS.1957 or g.242544.CDS.1995

Genes: g.242544.CDS.2481, g.242544.CDS.3268, g.242544.CDS.2274, g.242544.CDS.1995, g.242544.CDS.1957, g.242544.CDS.2429, g.242544.CDS.2180, g.242544.CDS.3797, g.242544.CDS.627, g.242544.CDS.1253, g.242544.CDS.196, g.242544.CDS.2445, g.242544.CDS.2462, g.242544.CDS.2927, g.242544.CDS.634, g.242544.CDS.3303, g.242544.CDS.723, g.242544.CDS.2403, g.242544.CDS.2467, g.242544.CDS.2606, g.242544.CDS.2617